De Novo Triacylglycerol Biosynthesis TG(14:0/20:4(8Z,11Z,14Z,17Z)/22:5(4Z,7Z,10Z,13Z,16Z)) (SMP0064277, PW065287)

Organism: Mus musculus
Category: Metabolite Pathway / Metabolic
Propagated by homology from SMP0016835

Reactions:
1. NADH + Dihydroxyacetone phosphate + Hydrogen Ion => NAD + Glycerol 3-phosphate; catalysed by Glycerol-3-phosphate dehydrogenase [NAD(+)], cytoplasmic (Gpd1)
2. Tetradecanoyl-CoA + Glycerol 3-phosphate => Coenzyme A + LPA(14:0/0:0); catalysed by Glycerol-3-phosphate acyltransferase 1, mitochondrial (Gpam)
3. Transport: LPA(14:0/0:0) [Mitochondrial Outer Membrane] => LPA(14:0/0:0) [Endoplasmic Reticulum Membrane]
4. LPA(14:0/0:0) + Eicosatetraenoyl-CoA => Coenzyme A + PA(14:0/20:4(8Z,11Z,14Z,17Z)); catalysed by 1-acyl-sn-glycerol-3-phosphate acyltransferase beta (Agpat2)
5. Water + PA(14:0/20:4(8Z,11Z,14Z,17Z)) => DG(14:0/20:4(8Z,11Z,14Z,17Z)/0:0) + Phosphate; catalysed by Phosphatidate phosphatase LPIN1 (Lpin1)
6. Osbondoyl-CoA + DG(14:0/20:4(8Z,11Z,14Z,17Z)/0:0) => Coenzyme A + TG(14:0/20:4(8Z,11Z,14Z,17Z)/22:5(4Z,7Z,10Z,13Z,16Z)); catalysed by Diacylglycerol O-acyltransferase 1 (Dgat1)

Linked pathways:
Glycolysis via Dihydroxyacetone phosphate

Proteins:
Diacylglycerol O-acyltransferase 1 (Dgat1, Q9Z2A7); Glycerol-3-phosphate acyltransferase 1, mitochondrial (Gpam, Q61586); Phosphatidate phosphatase LPIN1 (Lpin1, Q91ZP3); 1-acyl-sn-glycerol-3-phosphate acyltransferase beta (Agpat2, Q8K3K7); Glycerol-3-phosphate dehydrogenase [NAD(+)], cytoplasmic (Gpd1, P13707)

Metabolites:
Coenzyme A; DG(14:0/20:4(8Z,11Z,14Z,17Z)/0:0); Dihydroxyacetone phosphate; Eicosatetraenoyl-CoA; Glycerol 3-phosphate; Hydrogen Ion; LPA(14:0/0:0); NAD; NADH; Osbondoyl-CoA; PA(14:0/20:4(8Z,11Z,14Z,17Z)); Phosphate; TG(14:0/20:4(8Z,11Z,14Z,17Z)/22:5(4Z,7Z,10Z,13Z,16Z)); Tetradecanoyl-CoA; Water

Summary:
A triglyceride (TG, triacylglycerol, TAG, or triacylglyceride) is an ester derived from glycerol and three fatty acids. Triglycerides are the main constituents of body fat in humans and other animals, as well as vegetable fat. They are also present in the blood to enable the bidirectional transference of adipose fat and blood glucose from the liver, and are a major component of human skin oils (Wikipedia). De novo biosynthesis of triglycerides is also known as the phosphatidic acid pathway, and it is mainly associated with the liver and adipose tissue. All membrane-localized enzymes are coloured dark green in the image. First, dihydroxyacetone phosphate (or glycerone phosphate) from glycolysis is used by the cytosolic enzyme glycerol-3-phosphate dehydrogenase [NAD(+)] to synthesize sn-glycerol 3-phosphate. Second, the mitochondrial outer membrane enzyme glycerol-3-phosphate acyltransferase esterifies an acyl-group to the sn-1 position of sn-glycerol 3-phosphate to form 1-acyl-sn-glycerol 3-phosphate (lysophosphatidic acid or LPA). The next three steps are localized to the endoplasmic reticulum membrane. The enzyme 1-acyl-sn-glycerol-3-phosphate acyltransferase converts LPA into phosphatidic acid (1,2-diacyl-sn-glycerol 3-phosphate) by esterifying an acyl-group to the sn-2 position of the glycerol backbone. Next, magnesium-dependent phosphatidate phosphatase catalyzes the conversion of phosphatidic acid into diacylglycerol. Last, the enzyme diacylglycerol O-acyltransferase synthesizes triacylglycerol from diacylglycerol and a fatty acyl-CoA.

References:
PMID 8944226, PMID 3027100, PMID 3755721, PMID 3015943, PMID 11792863, PMID 11138012, PMID 16141072